Transport, extracellular in Streptococcus mutans 2VS1
Subsystem of AGORA2 Streptococcus mutans 2VS1, a genome-scale metabolic model of Streptococcus mutans 2VS1, version 2.01. It holds 151 reactions and 109 genes.

1. 4-aminobenzoic acid transport via proton symport
   4-Aminobenzoate [extracellular space] + H+ [extracellular space] => 4-Aminobenzoate [cytosol] + H+ [cytosol]

2. Acetaldehyde Reversible Transport
   Acetaldehyde [extracellular space] <=> Acetaldehyde [cytosol]

3. N-acetylglucosamine transport via proton symport irreversible
   N-acetyl-D-glucosamine [extracellular space] + H+ [extracellular space] => N-acetyl-D-glucosamine [cytosol] + H+ [cytosol]

4. N-Acetyl-D-glucosamine transport via PEP:Pyr PTS, EC 2.7.1.69
   N-acetyl-D-glucosamine [extracellular space] + Phosphoenolpyruvate [cytosol] => N-acetyl-D-glucosamine 6-phosphate(2-) [cytosol] + Pyruvate [cytosol]
   Genes: SMU41_RS00245 and unknown genes

5. R acetoin diffusion
   (R)-Acetoin [extracellular space] <=> (R)-Acetoin [cytosol]

6. acetate transporter
   Acetate [extracellular space] <=> Acetate [cytosol]

7. adenine transport in via proton symport
   Adenine [extracellular space] + H+ [extracellular space] => Adenine [cytosol] + H+ [cytosol]

8. Adenosylcobalamin transport via ABC system
   Adenosylcobalamin [extracellular space] + ATP [cytosol] + H2O [cytosol] => Adenosylcobalamin [cytosol] + ADP [cytosol] + H+ [cytosol] + phosphate [cytosol]
   Genes: 857144.3.1295_58.peg

9. L-alanyl-L-aspartate transport via ABC system
   L-alanyl-L-aspartate [extracellular space] + ATP [cytosol] + H2O [cytosol] => ADP [cytosol] + L-alanyl-L-aspartate [cytosol] + H+ [cytosol] + phosphate [cytosol]
   Genes: SMU41_RS07870 or SMU41_RS07860 or SMU41_RS07865 or SMU41_RS07850

10. L-alanyl-L-glutamine transport via ABC system
   L-alanyl-L-glutamine [extracellular space] + ATP [cytosol] + H2O [cytosol] => ADP [cytosol] + L-alanyl-L-glutamine [cytosol] + H+ [cytosol] + phosphate [cytosol]
   Genes: SMU41_RS07870 or SMU41_RS07860 or SMU41_RS07865 or SMU41_RS07850

11. L-alanyl-L-glutamate transport via ABC system
   L-alanyl-L-glutamate [extracellular space] + ATP [cytosol] + H2O [cytosol] => ADP [cytosol] + L-alanyl-L-glutamate [cytosol] + H+ [cytosol] + phosphate [cytosol]
   Genes: SMU41_RS07870 or SMU41_RS07860 or SMU41_RS07865 or SMU41_RS07850

12. L-alanylglycine transport via ABC system
   L-alanylglycine [extracellular space] + ATP [cytosol] + H2O [cytosol] => ADP [cytosol] + L-alanylglycine [cytosol] + H+ [cytosol] + phosphate [cytosol]
   Genes: SMU41_RS07870 or SMU41_RS07860 or SMU41_RS07865 or SMU41_RS07850

13. L-alanyl-L-histidine transport via ABC system
   L-alanyl-L-histidine [extracellular space] + ATP [cytosol] + H2O [cytosol] => ADP [cytosol] + L-alanyl-L-histidine [cytosol] + H+ [cytosol] + phosphate [cytosol]
   Genes: SMU41_RS07870 or SMU41_RS07860 or SMU41_RS07865 or SMU41_RS07850

14. L-alanyl-L-leucine transport via ABC system
   L-alanyl-L-leucine [extracellular space] + ATP [cytosol] + H2O [cytosol] => ADP [cytosol] + L-alanyl-L-leucine [cytosol] + H+ [cytosol] + phosphate [cytosol]
   Genes: SMU41_RS07870 or SMU41_RS07860 or SMU41_RS07865 or SMU41_RS07850

15. L-alanyl-L-threonine transport via ABC system
   L-alanyl-L-threonine [extracellular space] + ATP [cytosol] + H2O [cytosol] => ADP [cytosol] + L-alanyl-L-threonine [cytosol] + H+ [cytosol] + phosphate [cytosol]
   Genes: SMU41_RS07870 or SMU41_RS07860 or SMU41_RS07865 or SMU41_RS07850

16. L-Alanine Reversible Transport via Proton Symport
   L-alanine [extracellular space] + H+ [extracellular space] <=> L-alanine [cytosol] + H+ [cytosol]

17. arbutin transport via PEP:Pyr PTS
   Arbutin [extracellular space] + Phosphoenolpyruvate [cytosol] => Arbutin 6-phosphate [cytosol] + Pyruvate [cytosol]
   Genes: SMU41_RS02120 and SMU41_RS02120 and SMU41_RS00245 and SMU41_RS02120 and unknown gene

18. L-arabinose transport via ABC system, EC 3.6.3.17
   L-arabinose [extracellular space] + ATP [cytosol] + H2O [cytosol] => ADP [cytosol] + L-arabinose [cytosol] + H+ [cytosol] + phosphate [cytosol]
   Genes: (SMU41_RS03420 and SMU41_RS03425 and SMU41_RS03430) or (SMU41_RS07715 or SMU41_RS03435)

19. L-arginine transport via ABC system, EC 3.6.3.21
   L-arginine [extracellular space] + ATP [cytosol] + H2O [cytosol] => ADP [cytosol] + L-arginine [cytosol] + H+ [cytosol] + phosphate [cytosol]
   Genes: 857144.3.343_30.peg

20. arsenobetaine transport in via ABC system
   Arsenobetaine [extracellular space] + ATP [cytosol] + H2O [cytosol] => ADP [cytosol] + Arsenobetaine [cytosol] + H+ [cytosol] + phosphate [cytosol]
   Genes: SMU41_RS09160 and SMU41_RS09155 and SMU41_RS09155

21. L-aspartate reversible transport via proton symport
   L-aspartate [extracellular space] + H+ [extracellular space] <=> L-aspartate [cytosol] + H+ [cytosol]

22. Biotin transport via ABC system
   ATP [cytosol] + Biotin [extracellular space] + H2O [cytosol] => ADP [cytosol] + Biotin [cytosol] + H+ [cytosol] + phosphate [cytosol]
   Genes: 857144.3.144_16.peg

23. butanesulfonate transport via ABC system
   ATP [cytosol] + butanesulfonate [extracellular space] + H2O [cytosol] => ADP [cytosol] + butanesulfonate [cytosol] + H+ [cytosol] + phosphate [cytosol]
   Genes: unknown genes and SMU41_RS02655

24. Benzamide transport via proton symport
   Benzamide [extracellular space] + H+ [extracellular space] <=> Benzamide [cytosol] + H+ [cytosol]

25. beta-glucuronidase reaction product export Benzoate
   benzoate [cytosol] => benzoate [extracellular space]

26. Calcium transport via proton antiport, irreversible
   calcium(2+) [extracellular space] + H+ [cytosol] => calcium(2+) [cytosol] + H+ [extracellular space]

27. cadmium transport out via ABC system, EC 3.6.3.3, 3.6.3.46
   ATP [cytosol] + Cadmium [cytosol] + H2O [cytosol] => ADP [cytosol] + Cadmium [extracellular space] + H+ [cytosol] + phosphate [cytosol]
   Genes: SMU41_RS08100

28. cellobiose transport via PEPPyr PTS
   cellobiose [extracellular space] + Phosphoenolpyruvate [cytosol] => 6-Phospho-beta-D-glucosyl-(1,4)-D-glucose [cytosol] + Pyruvate [cytosol]
   Genes: (SMU41_RS00495 and SMU41_RS00485) or SMU41_RS00475

29. L-cysteinylglycine transport via ABC system
   ATP [cytosol] + L-cysteinylglycine [extracellular space] + H2O [cytosol] => ADP [cytosol] + L-cysteinylglycine [cytosol] + H+ [cytosol] + phosphate [cytosol]
   Genes: SMU41_RS07870 or SMU41_RS07860 or SMU41_RS07865 or SMU41_RS07850

30. choline transport via ABC system
   ATP [cytosol] + Choline [extracellular space] + H2O [cytosol] => ADP [cytosol] + Choline [cytosol] + H+ [cytosol] + phosphate [cytosol]
   Genes: SMU41_RS08460 and SMU41_RS08465 and SMU41_RS08455 and SMU41_RS08470

31. Choline ABC transport
   ATP [cytosol] + Choline sulfate [extracellular space] + H2O [cytosol] => ADP [cytosol] + Choline sulfate [cytosol] + H+ [cytosol] + phosphate [cytosol]
   Genes: SMU41_RS08460 and SMU41_RS08465 and SMU41_RS08470 and SMU41_RS08455

32. CO2 Transporter via Diffusion
   CO2 [extracellular space] <=> CO2 [cytosol]

33. cobalt transport in/out via permease (no H+)
   Co2+ [cytosol] <=> Co2+ [extracellular space]
   Genes: SMU41_RS00700

34. L-carnitine transport via ABC system
   ATP [cytosol] + L-Carnitine [extracellular space] + H2O [cytosol] => ADP [cytosol] + L-Carnitine [cytosol] + H+ [cytosol] + phosphate [cytosol]
   Genes: SMU41_RS08465 and SMU41_RS08460 and SMU41_RS08470 and SMU41_RS08455

35. Crotono-betaine ABC transport
   ATP [cytosol] + crotonobetaine [extracellular space] + H2O [cytosol] => ADP [cytosol] + crotonobetaine [cytosol] + H+ [cytosol] + phosphate [cytosol]
   Genes: SMU41_RS09160 and SMU41_RS09155 and SMU41_RS09155

36. L-cysteine transport via ABC system, EC 3.6.3.21
   ATP [cytosol] + L-cysteine [extracellular space] + H2O [cytosol] => ADP [cytosol] + L-cysteine [cytosol] + H+ [cytosol] + phosphate [cytosol]
   Genes: 857144.3.1466_20.peg or 857144.3.1467_19.peg or 857144.3.784_19.peg

37. diacetyl transport out via proton antiport
   Diacetyl [cytosol] + H+ [extracellular space] => Diacetyl [extracellular space] + H+ [cytosol]

38. M-diaminopimelic acid ABC transport
   meso-2,6-Diaminoheptanedioate [extracellular space] + ATP [cytosol] + H2O [cytosol] => meso-2,6-Diaminoheptanedioate [cytosol] + ADP [cytosol] + H+ [cytosol] + phosphate [cytosol]

39. Gemcitabine (2,2-difluorodeoxycytidine) Purine nucleoside ABC transporter
   ATP [cytosol] + Gemcitabine [extracellular space] + H2O [cytosol] => ADP [cytosol] + Gemcitabine [cytosol] + H+ [cytosol] + phosphate [cytosol]
   Genes: 857144.3.1177_22.peg or 857144.3.1178_23.peg or 857144.3.1179_24.peg or 857144.3.1180_25.peg

40. 2,2-Difluorodeoxyuridine export
   2,2-Difluorodeoxyuridine [cytosol] => 2,2-Difluorodeoxyuridine [extracellular space]
   Genes: 857144.3.1177_22.peg or 857144.3.1178_23.peg or 857144.3.1179_24.peg or 857144.3.1180_25.peg

41. ethanesulfonate transport via ABC system
   ATP [cytosol] + ethanesulfonate [extracellular space] + H2O [cytosol] => ADP [cytosol] + ethanesulfonate [cytosol] + H+ [cytosol] + phosphate [cytosol]
   Genes: unknown genes and SMU41_RS02655

42. ethanol reversible transport via proton symport
   Ethanol [extracellular space] + H+ [extracellular space] <=> Ethanol [cytosol] + H+ [cytosol]

43. iron (II) transport via ABC system
   ATP [cytosol] + Fe2+ [extracellular space] + H2O [cytosol] => ADP [cytosol] + Fe2+ [cytosol] + H+ [cytosol] + phosphate [cytosol]
   Genes: SMU41_RS01055

44. iron (III) transport via ABC system, EC 3.6.3.30
   ATP [cytosol] + Fe3+ [extracellular space] + H2O [cytosol] => ADP [cytosol] + Fe3+ [cytosol] + H+ [cytosol] + phosphate [cytosol]

45. Ferrichrome transport via ABC module
   ATP [cytosol] + Ferrichrome [extracellular space] + H2O [cytosol] => ADP [cytosol] + Ferrichrome [cytosol] + H+ [cytosol] + phosphate [cytosol]
   Genes: unknown genes and SMU41_RS02200

46. iron (III) dicitrate transport via ABC system
   ATP [cytosol] + 2 Citrate [extracellular space] + Fe3+ [extracellular space] + H2O [cytosol] => ADP [cytosol] + 2 Citrate [cytosol] + Fe3+ [cytosol] + H+ [cytosol] + phosphate [cytosol]
   Genes: SMU41_RS02195

47. formate transport via diffusion
   Formate [extracellular space] <=> Formate [cytosol]

48. D-fructose transport via PEP:Pyr PTS
   D-Fructose [extracellular space] + Phosphoenolpyruvate [cytosol] => D-Fructose 1-phosphate [cytosol] + Pyruvate [cytosol]
   Genes: SMU41_RS05830 and SMU41_RS05830 and SMU41_RS05830 and unknown gene and SMU41_RS00245

49. Transport of D-Fructose via Uniport
   D-Fructose [extracellular space] <=> D-Fructose [cytosol]

50. Galactitol transport via PEP:Pyr PTS
   galactitol [extracellular space] + Phosphoenolpyruvate [cytosol] => Galactitol 1-phosphate [cytosol] + Pyruvate [cytosol]
   Genes: unknown genes and SMU41_RS00245 and unknown gene

51. D-galactose transport via ABC system, EC 3.6.3.17
   ATP [cytosol] + D-Galactose [extracellular space] + H2O [cytosol] => ADP [cytosol] + D-Galactose [cytosol] + H+ [cytosol] + phosphate [cytosol]

52. D-glucosamine transport via PEP:Pyr PTS
   D-Glucosamine [extracellular space] + Phosphoenolpyruvate [cytosol] => D-Glucosamine 6-phosphate [cytosol] + Pyruvate [cytosol]
   Genes: SMU41_RS00245 and unknown gene

53. gbbtn[c] ABC transport
   ATP [cytosol] + gamma-butyrobetaine [extracellular space] + H2O [cytosol] => ADP [cytosol] + gamma-butyrobetaine [cytosol] + H+ [cytosol] + phosphate [cytosol]
   Genes: SMU41_RS09155 and SMU41_RS09155 and SMU41_RS09160

54. Glycoaldehydye reversible transport
   glycolaldehyde [extracellular space] <=> glycolaldehyde [cytosol]

55. D-glucose transport via ABC system, EC 3.6.3.17
   ATP [cytosol] + D-glucose [extracellular space] + H2O [cytosol] => ADP [cytosol] + D-glucose [cytosol] + H+ [cytosol] + phosphate [cytosol]
   Genes: (SMU41_RS03425 and SMU41_RS03420 and SMU41_RS03430) or (SMU41_RS07715 or SMU41_RS03435)

56. D-glucose transport via PEP:Pyr PTS
   D-glucose [extracellular space] + Phosphoenolpyruvate [cytosol] => D-Glucose 6-phosphate [cytosol] + Pyruvate [cytosol]
   Genes: (SMU41_RS00245 and unknown genes or (SMU41_RS08050 and SMU41_RS08050)

57. L-glutamine transport via ABC system, EC 3.6.3.21
   ATP [cytosol] + L-glutamine [extracellular space] + H2O [cytosol] => ADP [cytosol] + L-glutamine [cytosol] + H+ [cytosol] + phosphate [cytosol]
   Genes: 857144.3.1556_25.peg

58. L-glutamate transport via proton symport, reversible
   L-glutamate [extracellular space] + H+ [extracellular space] <=> L-glutamate [cytosol] + H+ [cytosol]

59. Glycyl-L-asparagine transport via ABC system
   ATP [cytosol] + Glycyl-L-asparagine [extracellular space] + H2O [cytosol] => ADP [cytosol] + Glycyl-L-asparagine [cytosol] + H+ [cytosol] + phosphate [cytosol]
   Genes: SMU41_RS07870 or SMU41_RS07860 or SMU41_RS07865 or SMU41_RS07850

60. Glycyl-L-aspartate transport via ABC system
   ATP [cytosol] + Glycyl-L-aspartate [extracellular space] + H2O [cytosol] => ADP [cytosol] + Glycyl-L-aspartate [cytosol] + H+ [cytosol] + phosphate [cytosol]
   Genes: SMU41_RS07870 or SMU41_RS07860 or SMU41_RS07865 or SMU41_RS07850

61. Glycine betaine transport via ABC system
   ATP [cytosol] + glycine betaine [extracellular space] + H2O [cytosol] => ADP [cytosol] + glycine betaine [cytosol] + H+ [cytosol] + phosphate [cytosol]
   Genes: (SMU41_RS09160 and SMU41_RS09155 and SMU41_RS09155) or (SMU41_RS03250 or SMU41_RS09325) or SMU41_RS09320 or SMU41_RS09160

62. Gly-Cys ABC transporter
   ATP [cytosol] + Gly-Cys [extracellular space] + H2O [cytosol] => ADP [cytosol] + Gly-Cys [cytosol] + H+ [cytosol] + phosphate [cytosol]
   Genes: SMU41_RS07870 or SMU41_RS07860 or SMU41_RS07865 or SMU41_RS07850

63. Glycyl-L-glutamine transport via ABC system
   ATP [cytosol] + Glycyl-L-glutamine [extracellular space] + H2O [cytosol] => ADP [cytosol] + Glycyl-L-glutamine [cytosol] + H+ [cytosol] + phosphate [cytosol]
   Genes: SMU41_RS07870 or SMU41_RS07860 or SMU41_RS07865 or SMU41_RS07850

64. Glycyl-L-glutamate transport via ABC system
   ATP [cytosol] + Glycyl-L-glutamate [extracellular space] + H2O [cytosol] => ADP [cytosol] + Glycyl-L-glutamate [cytosol] + H+ [cytosol] + phosphate [cytosol]
   Genes: SMU41_RS07870 or SMU41_RS07860 or SMU41_RS07865 or SMU41_RS07850

65. Transport of Glycylleucine by the Apical Pept1 Amino Acid Transporters
   Glycylleucine [extracellular space] + H+ [extracellular space] => Glycylleucine [cytosol] + H+ [cytosol]
   Genes: SMU41_RS07870 or SMU41_RS07860 or SMU41_RS07865 or SMU41_RS07850

66. Glycyl-L-methionine transport via ABC system
   ATP [cytosol] + Glycyl-L-methionine [extracellular space] + H2O [cytosol] => ADP [cytosol] + Glycyl-L-methionine [cytosol] + H+ [cytosol] + phosphate [cytosol]
   Genes: SMU41_RS07870 or SMU41_RS07860 or SMU41_RS07865 or SMU41_RS07850

67. Glycyl-L-phenylalanine transport via ABC system
   ATP [cytosol] + Glycylphenylalanine [extracellular space] + H2O [cytosol] => ADP [cytosol] + Glycylphenylalanine [cytosol] + H+ [cytosol] + phosphate [cytosol]
   Genes: SMU41_RS07870 or SMU41_RS07860 or SMU41_RS07865 or SMU41_RS07850

68. Glycyl-L-proline transport via ABC system
   ATP [cytosol] + Glycylproline [extracellular space] + H2O [cytosol] => ADP [cytosol] + Glycylproline [cytosol] + H+ [cytosol] + phosphate [cytosol]
   Genes: SMU41_RS07870 or SMU41_RS07860 or SMU41_RS07865 or SMU41_RS07850

69. Glycyl-L-tyrosine transport via ABC system
   ATP [cytosol] + Glycyl-L-tyrosine [extracellular space] + H2O [cytosol] => ADP [cytosol] + Glycyl-L-tyrosine [cytosol] + H+ [cytosol] + phosphate [cytosol]
   Genes: SMU41_RS07870 or SMU41_RS07860 or SMU41_RS07865 or SMU41_RS07850

70. guanine transport in via proton symport
   Guanine [extracellular space] + H+ [extracellular space] => Guanine [cytosol] + H+ [cytosol]

71. H2O Transport via Diffusion
   H2O [extracellular space] <=> H2O [cytosol]

72. Heme transport via ABC system, EC 3.6.3.41
   ATP [cytosol] + H2O [cytosol] + Protoheme [extracellular space] => ADP [cytosol] + H+ [cytosol] + Protoheme [cytosol] + phosphate [cytosol]

73. hexanesulfonate transport via ABC system
   ATP [cytosol] + H2O [cytosol] + hexanesulfonate [extracellular space] => ADP [cytosol] + H+ [cytosol] + hexanesulfonate [cytosol] + phosphate [cytosol]
   Genes: SMU41_RS02655 and unknown genes

74. Mercury (Hg+2) ABC transporter
   ATP [cytosol] + H2O [cytosol] + Hg2+ [cytosol] => ADP [cytosol] + H+ [cytosol] + Hg2+ [extracellular space] + phosphate [cytosol]
   Genes: SMU41_RS08100

75. Transport of L-Histidine by Y+ Transporter
   L-histidine [cytosol] <=> L-histidine [extracellular space]
   Genes: 857144.3.703_16.peg

76. Hydroxymethylpyrimidine transport via ABC
   4-Amino-5-hydroxymethyl-2-methylpyrimidine [extracellular space] + ATP [cytosol] + H2O [cytosol] => 4-Amino-5-hydroxymethyl-2-methylpyrimidine [cytosol] + ADP [cytosol] + H+ [cytosol] + phosphate [cytosol]
   Genes: 857144.3.1023.peg

77. L-isoleucine transport via ABC system
   ATP [cytosol] + H2O [cytosol] + L-isoleucine [extracellular space] => ADP [cytosol] + H+ [cytosol] + L-isoleucine [cytosol] + phosphate [cytosol]
   Genes: 857144.3.177_24.peg or 857144.3.178_25.peg or 857144.3.179_26.peg or 857144.3.180_23.peg or 857144.3.181_22.peg

78. Inulin import through ABC transport system
   ATP [cytosol] + H2O [cytosol] + Chicory inulin [extracellular space] => ADP [cytosol] + H+ [cytosol] + Chicory inulin [cytosol] + phosphate [cytosol]

79. isethionate transport via ABC system
   ATP [cytosol] + H2O [cytosol] + Isethionic acid [extracellular space] => ADP [cytosol] + H+ [cytosol] + Isethionic acid [cytosol] + phosphate [cytosol]
   Genes: SMU41_RS02655 and unknown genes

80. Lactose transport via PEP:Pyr PTS, EC 2.8.3.1
   Lactose [extracellular space] + Phosphoenolpyruvate [cytosol] => Lactose 6-phosphate [cytosol] + Pyruvate [cytosol]
   Genes: SMU41_RS05885 or SMU41_RS05880 or SMU41_RS05885

81. L-cysteate transport via ABC system
   L-cysteate(1-) [extracellular space] + ATP [cytosol] + H2O [cytosol] => L-cysteate(1-) [cytosol] + ADP [cytosol] + H+ [cytosol] + phosphate [cytosol]
   Genes: unknown genes and SMU41_RS02655

82. L-leucine transport via ABC system
   ATP [cytosol] + H2O [cytosol] + L-leucine [extracellular space] => ADP [cytosol] + H+ [cytosol] + L-leucine [cytosol] + phosphate [cytosol]
   Genes: 857144.3.177_24.peg or 857144.3.178_25.peg or 857144.3.179_26.peg or 857144.3.180_23.peg or 857144.3.181_22.peg

83. L-leucine reversible transport via proton symport
   H+ [extracellular space] + L-leucine [extracellular space] <=> H+ [cytosol] + L-leucine [cytosol]

84. L-lysine reversible transport via proton symport
   H+ [extracellular space] + L-lysine [extracellular space] <=> H+ [cytosol] + L-lysine [cytosol]
   Genes: 857144.3.344_28.peg

85. L-Lactate Reversible Transport via Proton Symport
   H+ [extracellular space] + L-lactate [extracellular space] <=> H+ [cytosol] + L-lactate [cytosol]

86. maltohexaose transport via ABC system
   ATP [cytosol] + H2O [cytosol] + Maltohexaose [extracellular space] => ADP [cytosol] + H+ [cytosol] + Maltohexaose [cytosol] + phosphate [cytosol]
   Genes: SMU41_RS07705 or SMU41_RS07710 or SMU41_RS07700

87. Maltotriose transport via ABC system, EC 3.6.3
   ATP [cytosol] + H2O [cytosol] + maltotriose [extracellular space] => ADP [cytosol] + H+ [cytosol] + maltotriose [cytosol] + phosphate [cytosol]
   Genes: SMU41_RS07700 and SMU41_RS07710 and unknown gene and SMU41_RS07705

88. maltose transport via ABC system, EC 3.6.3.19
   ATP [cytosol] + H2O [cytosol] + Maltose [extracellular space] => ADP [cytosol] + H+ [cytosol] + Maltose [cytosol] + phosphate [cytosol]
   Genes: (SMU41_RS03420 and SMU41_RS03425 and SMU41_RS03430) or (SMU41_RS07715 or SMU41_RS03435) or (SMU41_RS07700 and SMU41_RS07710 and SMU41_RS07705)

89. maltose transport via PEP:Pyr PTS
   Maltose [extracellular space] + Phosphoenolpyruvate [cytosol] => Maltose 6-phosphate [cytosol] + Pyruvate [cytosol]
   Genes: unknown gene and SMU41_RS08050 and SMU41_RS00245 and SMU41_RS08050

90. mannose transport via ABC transporter
   ATP [cytosol] + H2O [cytosol] + D-Mannose [extracellular space] => ADP [cytosol] + H+ [cytosol] + D-Mannose [cytosol] + phosphate [cytosol]

91. D-mannose transport via PEP:Pyr PTS
   D-Mannose [extracellular space] + Phosphoenolpyruvate [cytosol] => D-Mannose 6-phosphate [cytosol] + Pyruvate [cytosol]
   Genes: SMU41_RS01125 or ((SMU41_RS04370 or SMU41_RS01135) and unknown gene and SMU41_RS01130 and SMU41_RS01135 and SMU41_RS00245)

92. melibiose transport via ABC system (import)
   ATP [cytosol] + H2O [cytosol] + Melibiose [extracellular space] => ADP [cytosol] + H+ [cytosol] + Melibiose [cytosol] + phosphate [cytosol]

93. L-methionyl-L-alanine transport via ABC system
   ATP [cytosol] + H2O [cytosol] + L-methionyl-L-alanine [extracellular space] => ADP [cytosol] + H+ [cytosol] + L-methionyl-L-alanine [cytosol] + phosphate [cytosol]
   Genes: SMU41_RS07870 or SMU41_RS07860 or SMU41_RS07865 or SMU41_RS07850

94. D-methionine transport via ABC system
   ATP [cytosol] + H2O [cytosol] + D-Methionine [extracellular space] => ADP [cytosol] + H+ [cytosol] + D-Methionine [cytosol] + phosphate [cytosol]
   Genes: SMU41_RS05640 and unknown gene and SMU41_RS05655

95. L-methionine S-oxide transport via ABC system
   ATP [cytosol] + H2O [cytosol] + L-Methionine Sulfoxide [extracellular space] => ADP [cytosol] + H+ [cytosol] + L-Methionine Sulfoxide [cytosol] + phosphate [cytosol]
   Genes: unknown gene and SMU41_RS05655 and SMU41_RS05640

96. L-methionine R-oxide transport via ABC system
   ATP [cytosol] + H2O [cytosol] + L-methionine-R-sulfoxide [extracellular space] => ADP [cytosol] + H+ [cytosol] + L-methionine-R-sulfoxide [cytosol] + phosphate [cytosol]
   Genes: SMU41_RS05655 and unknown gene and SMU41_RS05640

97. L-methionine transport via ABC system
   ATP [cytosol] + H2O [cytosol] + L-methionine [extracellular space] => ADP [cytosol] + H+ [cytosol] + L-methionine [cytosol] + phosphate [cytosol]
   Genes: 857144.3.785_25.peg or 857144.3.787_23.peg or 857144.3.791_26.peg or 857144.3.792_27.peg or 857144.3.793_28.peg

98. mannitol transport via PEP:Pyr PTS
   D-Mannitol [extracellular space] + Phosphoenolpyruvate [cytosol] => D-Mannitol 1-phosphate [cytosol] + Pyruvate [cytosol]
   Genes: unknown gene and SMU41_RS06315 and SMU41_RS06325 and SMU41_RS06325 and SMU41_RS00245

99. manganese transport via ABC system, EC 3.6.3.35
   ATP [cytosol] + H2O [cytosol] + Mn2+ [extracellular space] => ADP [cytosol] + H+ [cytosol] + Mn2+ [cytosol] + phosphate [cytosol]
   Genes: unknown gene and SMU41_RS04075 and SMU41_RS04080 and SMU41_RS04085

100. manganese transport in via proton symport
   H+ [extracellular space] + Mn2+ [extracellular space] => H+ [cytosol] + Mn2+ [cytosol]
   Genes: SMU41_RS07125

101. MOPS transport via ABC system
   ATP [cytosol] + H2O [cytosol] + 3-(n-Morpholino)Propanesulfonic Acid [extracellular space] => ADP [cytosol] + H+ [cytosol] + 3-(n-Morpholino)Propanesulfonic Acid [cytosol] + phosphate [cytosol]
   Genes: SMU41_RS02655 and unknown genes

102. methanesulfonate transport via ABC system (periplasm)
   ATP [cytosol] + H2O [cytosol] + methanesulfonate [extracellular space] => ADP [cytosol] + H+ [cytosol] + methanesulfonate [cytosol] + phosphate [cytosol]
   Genes: unknown genes and SMU41_RS02655

103. Nicotinic acid transport in via ABC transporter
   ATP [cytosol] + H2O [cytosol] + Nicotinate [extracellular space] => ADP [cytosol] + H+ [cytosol] + Nicotinate [cytosol] + phosphate [cytosol]
   Genes: 857144.3.561.peg

104. Nicotinamide transport by proton symport reversible
   H+ [cytosol] + Nicotinamide [cytosol] <=> H+ [extracellular space] + Nicotinamide [extracellular space]

105. Transport of Ammonium ion, EC 3.2.1.18
   Ammonium [extracellular space] <=> Ammonium [cytosol]

106. NMN permease
   NMN [extracellular space] => NMN [cytosol]
   Genes: 857144.3.1546_8.peg

107. O2 transport in via diffusion
   O2 [extracellular space] => O2 [cytosol]

108. Lead (Pb+2) ABC transporter
   ATP [cytosol] + H2O [cytosol] + Lead [cytosol] => ADP [cytosol] + H+ [cytosol] + Lead [extracellular space] + phosphate [cytosol]
   Genes: SMU41_RS08100

109. phosphate transport via ABC system, EC 3.6.3.27
   ATP [cytosol] + H2O [cytosol] + phosphate [extracellular space] => ADP [cytosol] + H+ [cytosol] + 2 phosphate [cytosol]
   Genes: SMU41_RS03855 and SMU41_RS03850 and (SMU41_RS03840 or SMU41_RS03835) and SMU41_RS03845

110. Pantothenate transport via ECF transporter
   ATP [cytosol] + H2O [cytosol] + (R)-Pantothenate [extracellular space] => ADP [cytosol] + H+ [cytosol] + phosphate [cytosol] + (R)-Pantothenate [cytosol]

111. L-proline transport via ABC system
   ATP [cytosol] + H2O [cytosol] + L-proline [extracellular space] => ADP [cytosol] + H+ [cytosol] + phosphate [cytosol] + L-proline [cytosol]
   Genes: (SMU41_RS03250 or SMU41_RS09325) or SMU41_RS09320

112. Putrescine-ABC transport, EC 3.6.3.31
   ATP [cytosol] + H2O [cytosol] + Putrescine [extracellular space] => ADP [cytosol] + H+ [cytosol] + phosphate [cytosol] + Putrescine [cytosol]
   Genes: SMU41_RS02110 and unknown genes and SMU41_RS02100 and SMU41_RS02095 and SMU41_RS02105 and unknown gene

113. Pyridoxamine transport via ECF transporter
   ATP [cytosol] + H2O [cytosol] + Pyridoxamine [extracellular space] => ADP [cytosol] + H+ [cytosol] + phosphate [cytosol] + Pyridoxamine [cytosol]

114. Pyridoxine transport via ECF transporter
   ATP [cytosol] + H2O [cytosol] + Pyridoxine [extracellular space] => ADP [cytosol] + H+ [cytosol] + phosphate [cytosol] + Pyridoxine [cytosol]
   Genes: 857144.3.1537_17.peg

115. Ubiquinone-8 uptake via ABC transporter
   ATP [cytosol] + H2O [cytosol] + Ubiquinone-8 [extracellular space] => ADP [cytosol] + H+ [cytosol] + phosphate [cytosol] + Ubiquinone-8 [cytosol]

116. raffinose transport via ABC system (import)
   ATP [cytosol] + H2O [cytosol] + Raffinose [extracellular space] => ADP [cytosol] + H+ [cytosol] + phosphate [cytosol] + Raffinose [cytosol]

117. riboflavin transport in via proton symport reversible
   H+ [extracellular space] + Riboflavin [extracellular space] <=> H+ [cytosol] + Riboflavin [cytosol]
   Genes: SMU41_RS04980

118. Riboflavin Transport (ATP Dependent)
   ATP [cytosol] + H2O [cytosol] + Riboflavin [extracellular space] => ADP [cytosol] + H+ [cytosol] + phosphate [cytosol] + Riboflavin [cytosol]
   Genes: 857144.3.918.peg

119. salicin transport via PEP:Pyr PTS
   Phosphoenolpyruvate [cytosol] + Salicin [extracellular space] => Pyruvate [cytosol] + Salicin 6-phosphate [cytosol]
   Genes: SMU41_RS02120 and unknown gene and SMU41_RS02120 and SMU41_RS02120 and SMU41_RS00245

120. D sorbitol transport via PEPPyr PTS
   Phosphoenolpyruvate [cytosol] + D-glucitol [extracellular space] => Pyruvate [cytosol] + D-Sorbitol 6-phosphate [cytosol]
   Genes: SMU41_RS00900 and SMU41_RS00905 and SMU41_RS00910 and unknown gene and SMU41_RS00245

121. D sorbitol transport in via proton symport
   H+ [extracellular space] + D-glucitol [extracellular space] <=> H+ [cytosol] + D-glucitol [cytosol]

122. L-serine reversible transport via proton symport
   H+ [extracellular space] + L-serine [extracellular space] <=> H+ [cytosol] + L-serine [cytosol]

123. sulfate transport in via proton symport
   H+ [extracellular space] + sulfate [extracellular space] <=> H+ [cytosol] + sulfate [cytosol]

124. spermidine transport via ABC system, EC 3.6.3.31
   ATP [cytosol] + H2O [cytosol] + Spermidine [extracellular space] => ADP [cytosol] + H+ [cytosol] + phosphate [cytosol] + Spermidine [cytosol]
   Genes: unknown gene and SMU41_RS02095 and SMU41_RS02105 and unknown genes and SMU41_RS02110 and SMU41_RS02100

125. stachyose transport via ABC system (import)
   ATP [cytosol] + H2O [cytosol] + Stachyose [extracellular space] => ADP [cytosol] + H+ [cytosol] + phosphate [cytosol] + Stachyose [cytosol]

126. Succinate transport via diffusion
   Succinate [cytosol] <=> Succinate [extracellular space]

127. sucrose transport via PEP:Pyr PTS, EC 2.7.1.69
   Phosphoenolpyruvate [cytosol] + Sucrose [extracellular space] => Pyruvate [cytosol] + Sucrose 6-phosphate [cytosol]
   Genes: SMU41_RS00645 and SMU41_RS00245 and SMU41_RS00645 and unknown gene

128. sulfoacetate transport via ABC system
   ATP [cytosol] + H2O [cytosol] + sulfoacetate [extracellular space] => ADP [cytosol] + H+ [cytosol] + phosphate [cytosol] + sulfoacetate [cytosol]
   Genes: SMU41_RS02655 and unknown genes

129. taurine transport via ABC system, EC 3.6.3.36
   ATP [cytosol] + H2O [cytosol] + Taurine [extracellular space] => ADP [cytosol] + H+ [cytosol] + phosphate [cytosol] + Taurine [cytosol]
   Genes: unknown genes and SMU41_RS02655

130. thiamine transport via ABC system
   ATP [cytosol] + H2O [cytosol] + Thiamin [extracellular space] => ADP [cytosol] + H+ [cytosol] + phosphate [cytosol] + Thiamin [cytosol]
   Genes: 857144.3.1297.peg

131. L-threonine reversible transport via proton symport
   H+ [extracellular space] + L-threonine [extracellular space] <=> H+ [cytosol] + L-threonine [cytosol]

132. trehalose transport via PEP:Pyr PTS, EC 2.7.1.69
   Phosphoenolpyruvate [cytosol] + Trehalose [extracellular space] => Pyruvate [cytosol] + alpha,alpha-Trehalose 6-phosphate [cytosol]
   Genes: unknown gene and SMU41_RS08020 and SMU41_RS00245 and SMU41_RS08020

133. uracil transport in via proton symport reversible
   H+ [extracellular space] + uracil [extracellular space] <=> H+ [cytosol] + uracil [cytosol]
   Genes: WP_002277672.1 or SMU41_RS05760

134. L-valine transport via ABC system
   ATP [cytosol] + H2O [cytosol] + L-valine [extracellular space] => ADP [cytosol] + H+ [cytosol] + phosphate [cytosol] + L-valine [cytosol]
   Genes: 857144.3.177_24.peg or 857144.3.178_25.peg or 857144.3.179_26.peg or 857144.3.180_23.peg or 857144.3.181_22.peg

135. D-xylitol transport via ABC system
   ATP [cytosol] + H2O [cytosol] + xylitol [extracellular space] => ADP [cytosol] + H+ [cytosol] + phosphate [cytosol] + xylitol [cytosol]

136. zinc transport via ABC system, EC 3.6.3.5
   ATP [cytosol] + H2O [cytosol] + Zinc [extracellular space] => ADP [cytosol] + H+ [cytosol] + phosphate [cytosol] + Zinc [cytosol]
   Genes: (SMU41_RS01765 or SMU41_RS02275) and unknown gene and SMU41_RS01760

137. Major Facilitator(MFS) TCDB:2.A.1.14.6
   Chloride [extracellular space] <=> Chloride [cytosol]
   Genes: SMU41_RS05460 or SMU41_RS05455

138. 7-Aminoclonazepam transport, reversible, hypothetical reaction
   7-Aminoclonazepam [extracellular space] <=> 7-Aminoclonazepam [cytosol]

139. 7-Amino Nitrozepam transport, reversible, hypothetical reaction
   7-Amino Nitrozepam [extracellular space] <=> 7-Amino Nitrozepam [cytosol]

140. Chloramphenicol transport, reversible, hypothetical reaction
   Chloramphenicol [extracellular space] <=> Chloramphenicol [cytosol]

141. Clonazepam transport, reversible, hypothetical reaction
   Clonazepam [extracellular space] <=> Clonazepam [cytosol]

142. Nitrosochloramphenicol transport, reversible, hypothetical reaction
   Nitrosochloramphenicol [extracellular space] <=> Nitrosochloramphenicol [cytosol]

143. Nitrazepam transport, reversible, hypothetical reaction
   Nitrazepam, Benzalin, Neozepam [extracellular space] <=> Nitrazepam, Benzalin, Neozepam [cytosol]

144. Copper transport via ABC system, EC 3.6.3.4
   ATP [cytosol] + Cu2+ [extracellular space] + H2O [cytosol] => ADP [cytosol] + Cu2+ [cytosol] + H+ [cytosol] + phosphate [cytosol]
   Genes: SMU41_RS08100 or SMU41_RS02255

145. Copper export via ATPase, EC 3.6.3, 3.6.3.4
   ATP [cytosol] + Cu2+ [cytosol] + H2O [cytosol] => ADP [cytosol] + Cu2+ [extracellular space] + H+ [cytosol] + phosphate [cytosol]
   Genes: SMU41_RS08100 or SMU41_RS02255

146. Folate Transport by ABCa11
   ATP [cytosol] + Folate [cytosol] + H2O [cytosol] => ADP [cytosol] + Folate [extracellular space] + H+ [cytosol] + phosphate [cytosol]
   Genes: 857144.3.1259_25.peg or 857144.3.233_26.peg or 857144.3.234_27.peg

147. Folate transport via ECF transporter
   ATP [cytosol] + Folate [extracellular space] + H2O [cytosol] => ADP [cytosol] + Folate [cytosol] + H+ [cytosol] + phosphate [cytosol]

148. potassium transport via uniport reversible (facilitated diffusion)
   potassium [extracellular space] <=> potassium [cytosol]

149. potassium proton antiporter irreversible
   H+ [extracellular space] + potassium [cytosol] => H+ [cytosol] + potassium [extracellular space]
   Genes: (SMU41_RS05010 or I6L88_RS01230) or (SMU41_RS05005 or SMU41_RS07670 or SMU41_RS07675)

150. magnesium transport via ABC system, EC 3.6.3.2
   ATP [cytosol] + H2O [cytosol] + magnesium [extracellular space] => ADP [cytosol] + H+ [cytosol] + magnesium [cytosol] + phosphate [cytosol]

151. magnesium transport in/out via permease (no H+)
   magnesium [cytosol] <=> magnesium [extracellular space]
   Genes: I6L88_RS00540 or SMU41_RS00700

Genes: SMU41_RS00245, 857144.3.1295_58.peg, SMU41_RS07870, SMU41_RS07860, SMU41_RS07865, SMU41_RS07850, SMU41_RS02120, SMU41_RS03420, SMU41_RS03425, SMU41_RS03430, SMU41_RS07715, SMU41_RS03435, 857144.3.343_30.peg, SMU41_RS09160, SMU41_RS09155, 857144.3.144_16.peg, SMU41_RS02655, SMU41_RS08100, SMU41_RS00495, SMU41_RS00485, SMU41_RS00475, SMU41_RS08460, SMU41_RS08465, SMU41_RS08455, SMU41_RS08470, SMU41_RS00700, 857144.3.1466_20.peg, 857144.3.1467_19.peg, 857144.3.784_19.peg, SMU41_RS02255, 857144.3.1177_22.peg, 857144.3.1178_23.peg, 857144.3.1179_24.peg, 857144.3.1180_25.peg, SMU41_RS01055, SMU41_RS02200, SMU41_RS02195, 857144.3.1259_25.peg, 857144.3.233_26.peg, 857144.3.234_27.peg, SMU41_RS05830, SMU41_RS08050, 857144.3.1556_25.peg, SMU41_RS03250, SMU41_RS09325, SMU41_RS09320, 857144.3.703_16.peg, 857144.3.1023.peg, 857144.3.177_24.peg, 857144.3.178_25.peg, 857144.3.179_26.peg, 857144.3.180_23.peg, 857144.3.181_22.peg, SMU41_RS05010, I6L88_RS01230, SMU41_RS05005, SMU41_RS07670, SMU41_RS07675, SMU41_RS05885, SMU41_RS05880, 857144.3.344_28.peg, SMU41_RS07705, SMU41_RS07710, SMU41_RS07700, SMU41_RS01125, SMU41_RS04370, SMU41_RS01135, SMU41_RS01130, SMU41_RS05640, SMU41_RS05655, 857144.3.785_25.peg, 857144.3.787_23.peg, 857144.3.791_26.peg, 857144.3.792_27.peg, 857144.3.793_28.peg, I6L88_RS00540, SMU41_RS06315, SMU41_RS06325, SMU41_RS04075, SMU41_RS04080, SMU41_RS04085, SMU41_RS07125, 857144.3.561.peg, 857144.3.1546_8.peg, SMU41_RS03855, SMU41_RS03850, SMU41_RS03840, SMU41_RS03835, SMU41_RS03845, SMU41_RS02110, SMU41_RS02100, SMU41_RS02095, SMU41_RS02105, 857144.3.1537_17.peg, SMU41_RS04980, 857144.3.918.peg, SMU41_RS00900, SMU41_RS00905, SMU41_RS00910, SMU41_RS00645, 857144.3.1297.peg, SMU41_RS08020, WP_002277672.1, SMU41_RS05760, SMU41_RS01765, SMU41_RS02275, SMU41_RS01760, SMU41_RS05460, SMU41_RS05455